# Atrazine degradation - Bradyrhizobium genosp. L
KEGG pathway bgk00791
Organism: Bradyrhizobium genosp. L (Prokaryotes > Bacteria > Alphaproteobacteria > Bradyrhizobium)
Projected from a reference pathway through KEGG orthologs, so not all of it need apply to this organism.
Class: Metabolism > Xenobiotics biodegradation and metabolism

## Reactions
* Urea => CO2. Urea + H2O <=> CO2 + 2 Ammonia (R00131, EC 3.5.1.5). Catalysed by urease subunit alpha: ureC (IC762_32135); urease subunit beta: IC762_32150; urease subunit gamma: IC762_32155.
* Urea-1-carboxylate => CO2. Urea-1-carboxylate + H2O <=> 2 CO2 + 2 Ammonia (R00005, EC 3.5.1.54). Catalysed by allophanate hydrolase: atzF (IC762_32620).
* Urea => HCO3-. Urea + 2 H2O <=> HCO3- + 2 Ammonia (R13420, EC 3.5.1.5). Catalysed by urease subunit alpha: ureC; urease subunit beta: IC762_32150; urease subunit gamma: IC762_32155.
* 1-Carboxybiuret => Urea-1,3-dicarboxylate. 1-Carboxybiuret + H2O <=> Urea-1,3-dicarboxylate + Ammonia (R12333, EC 3.5.1.131). Catalysed by 1-carboxybiuret hydrolase: IC762_32635.
* Biuret => Urea-1-carboxylate. Biuret + H2O <=> Urea-1-carboxylate + Ammonia (R05563, EC 3.5.1.84). Catalysed by biuret amidohydrolase: IC762_09980.
